One subsystem of AGORA2 Escherichia coli P0299438 2, a genome-scale metabolic model of Escherichia coli P0299438 2, version 2.01: 5 reactions and 3 genes.

1. Propanoate:CoA ligase (AMP-forming) irreversible
   ATP + H+ + Propionate -> Propinol adenylate + Diphosphate  (cytosol)
   Genes: ECP02994382_RS21695

2. Propinol Adenylate:Coa Ligase (AMP-Forming) Ec:6.2.1.17 Ec:6.2.1.1
   Propinol adenylate + CoA <-> AMP + H+ + Propanoyl-CoA  (cytosol)
   Genes: ECP02994382_RS21695

3. ATP:(R)-Glycerate 3-Phosphotransferase Ec:2.7.1.31
   ATP + D-glycerate -> 3-Phospho-D-glycerate + ADP + H+  (cytosol)
   Genes: ECP02994382_RS00805

4. Isocitrate:NADP+ Oxidoreductase (Decarboxylating) Ec:1.1.1.42
   Isocitrate + NADP+ <-> oxalatosuccinate(3-) + H+ + NADPH  (cytosol)
   Genes: ECP02994382_RS04790

5. Oxalosuccinate:NADP+ Oxidoreductase (Decarboxylating) Ec:1.1.1.42
   oxalatosuccinate(3-) + H+ -> 2-Oxoglutarate + CO2  (cytosol)
   Genes: ECP02994382_RS04790

Genes: ECP02994382_RS04790, ECP02994382_RS21695, ECP02994382_RS00805

Subsystem: Unassigned